A KEGG organism pathway
Organism: Listeria monocytogenes F2365 (serotype 4b) (Prokaryotes > Bacteria > Bacilli > Listeria)
The steps and any description are KEGG's general ones. This genome's genes are matched to them by orthology.

[Reaction sequence 1]
(1) Acetyl-CoA <=> Acetyl phosphate. Acetyl-CoA + Orthophosphate <=> CoA + Acetyl phosphate (R00230, EC 2.3.1.8). Catalysed by phosphate acetyltransferase: pta (LMOf2365_2135).
(2) Acetyl phosphate <=> Acetate. ATP + Acetate <=> ADP + Acetyl phosphate (R00315, EC 2.7.2.1). Catalysed by acetate kinase: ackA (LMOf2365_1603), LMOf2365_1176.

[Further reactions]
  L-Cysteate => Taurine. L-Cysteate <=> Taurine + CO2 (R01682, EC 4.1.1.15). Catalysed by glutamate decarboxylase: gadB (LMOf2365_2334), gadG (LMOf2365_2405).
  L-Alanine <=> Pyruvate. L-Alanine + NAD+ + H2O <=> Pyruvate + Ammonia + NADH + H+ (R00396, EC 1.4.1.1). Catalysed by alanine dehydrogenase: ald (LMOf2365_1601).
  3-Sulfino-L-alanine => Hypotaurine. 3-Sulfino-L-alanine <=> Hypotaurine + CO2 (R02466, EC 4.1.1.15). Catalysed by glutamate decarboxylase: gadB, gadG.

Name of this pathway: Taurine and hypotaurine metabolism - Listeria monocytogenes F2365 (serotype 4b)
KEGG pathway lmf00430
Class: Metabolism > Metabolism of other amino acids

[Modules complete in this genome]
  Phosphate acetyltransferase-acetate kinase pathway, acetyl-CoA => acetate (M00579)
